Cardiolipin Biosynthesis CL(i-13:0/i-19:0/i-12:0/i-14:0) (SMP0059295, PW060234)

Organism: Homo sapiens
Category: Disease

Description
Cardiolipin (CL) is an important component of the inner mitochondrial membrane where it constitutes about 20% of the total lipid composition. It is essential for the optimal function of numerous enzymes that are involved in mitochondrial energy metabolism. (Wikipedia) Cardiolipin biosynthesis occurs mainly in the mitochondria, but there also exists an alternative synthesis route for CDP-diacylglycerol that takes place in the endoplasmic reticulum. This second route may supplement this pathway. All membrane-localized enzymes are coloured dark green in the image. First, dihydroxyacetone phosphate (or glycerone phosphate) from glycolysis is used by the cytosolic enzyme glycerol-3-phosphate dehydrogenase [NAD(+)] to synthesize sn-glycerol 3-phosphate. Second, the mitochondrial outer membrane enzyme glycerol-3-phosphate acyltransferase esterifies an acyl-group to the sn-1 position of sn-glycerol 3-phosphate to form 1-acyl-sn-glycerol 3-phosphate (lysophosphatidic acid or LPA). Third, the enzyme 1-acyl-sn-glycerol-3-phosphate acyltransferase converts LPA into phosphatidic acid (PA or 1,2-diacyl-sn-glycerol 3-phosphate) by esterifying an acyl-group to the sn-2 position of the glycerol backbone. PA is then transferred to the inner mitochondrial membrane to continue cardiolipin synthesis. Fourth, magnesium-dependent phosphatidate cytidylyltransferase catalyzes the conversion of PA into CDP-diacylglycerol. Fifth, CDP-diacylglycerol--glycerol-3-phosphate 3-phosphatidyltransferase synthesizes phosphatidylglycerophosphate (PGP). Sixth, phosphatidylglycerophosphatase and protein-tyrosine phosphatase dephosphorylates PGP to form phosphatidylglycerol (PG). Last, cardiolipin synthase catalyzes the synthesis of cardiolipin by transferring a phosphatidyl group from a second CDP-diacylglycerol to PG. It requires a divalent metal cation cofactor. Newly synthesized cardiolipins undergo remodeling, a process carried out by the enzyme tafazzin. A mutated tafazzin gene disrupts this post-synthetic remodeling and causes Barth syndrome (BTHS), an X-linked human disease (PMID: 16973164). BTHS patients seem to lack acyl specificity and consequently, many potential cardiolipin species can exist (PMID: 16226238).

Reactions and transport
1. NADH + Dihydroxyacetone phosphate + Hydrogen Ion => NAD + Glycerol 3-phosphate; catalyst: Glycerol-3-phosphate dehydrogenase [NAD(+)], cytoplasmic (GPD1)
2. Isotridecanoyl-CoA + Glycerol 3-phosphate => Coenzyme A + LPA(i-13:0/0:0); catalyst: Glycerol-3-phosphate acyltransferase 1, mitochondrial (GPAM)
3. LPA(i-13:0/0:0) + Isononadecanoyl-CoA => Coenzyme A + PA(i-13:0/i-19:0); catalyst: 1-acyl-sn-glycerol-3-phosphate acyltransferase epsilon (AGPAT5)
4. Cytidine triphosphate + PA(i-13:0/i-19:0) => CDP-DG(i-13:0/i-19:0) + Pyrophosphate; catalyst: Phosphatidate cytidylyltransferase 2 (CDS2); EC 2.7.7.41
5. CDP-DG(i-13:0/i-19:0) + Glycerol 3-phosphate => PGP(i-13:0/i-19:0) + Cytidine monophosphate; catalyst: CDP-diacylglycerol--glycerol-3-phosphate 3-phosphatidyltransferase, mitochondrial (PGS1); EC 2.7.8.5
6. PGP(i-13:0/i-19:0) + Water => PG(i-13:0/i-19:0) + Phosphate; catalyst: Phosphatidylglycerophosphatase and protein-tyrosine phosphatase 1 (PTPMT1)
7. PG(i-13:0/i-19:0) + CDP-DG(i-12:0/i-14:0) => Cytidine monophosphate + CL(i-13:0/i-19:0/i-12:0/i-14:0); catalyst: Cardiolipin synthase (CRLS1)

Linked pathways
Glycolysis via Dihydroxyacetone phosphate

Proteins
Phosphatidate cytidylyltransferase 2 (CDS2, O95674); Cardiolipin synthase (CRLS1, Q9UJA2); CDP-diacylglycerol--glycerol-3-phosphate 3-phosphatidyltransferase, mitochondrial (PGS1, Q32NB8); Glycerol-3-phosphate acyltransferase 1, mitochondrial (GPAM, Q9HCL2); Glycerol-3-phosphate dehydrogenase [NAD(+)], cytoplasmic (GPD1, P21695); Phosphatidylglycerophosphatase and protein-tyrosine phosphatase 1 (PTPMT1, Q8WUK0); 1-acyl-sn-glycerol-3-phosphate acyltransferase epsilon (AGPAT5, Q9NUQ2)

Metabolites
CDP-DG(i-12:0/i-14:0); CDP-DG(i-13:0/i-19:0); CL(i-13:0/i-19:0/i-12:0/i-14:0); Coenzyme A; Cytidine monophosphate; Cytidine triphosphate; Dihydroxyacetone phosphate; Glycerol 3-phosphate; Hydrogen Ion; Isononadecanoyl-CoA; Isotridecanoyl-CoA; LPA(i-13:0/0:0); NAD; NADH; PA(i-13:0/i-19:0); PG(i-13:0/i-19:0); PGP(i-13:0/i-19:0); Phosphate; Pyrophosphate; Water

References
PMID 16678169, PMID 21173190, PMID 22409430, PMID 18238778, PMID 16460752, PMID 24549054, PMID 7772607, PMID 14702039, PMID 17974005